FUCDEGRA-NP in an organism or community that the file does not name
Subsystem of L_lactis_310 (DriesClose/Validation-PaRMMoSaHN), a genome-scale metabolic model of an organism or community that the file does not name. It holds 6 reactions and 2 genes.

1. 1,2-Ethanediol:NAD+ oxidoreductase, EC 1.1.1.77
   NAD + 1,2-Ethanediol ⇌ H+ + NADH + Glycolaldehyde  (cytosol)
   Genes: MAHDIM_12250
   KEGG R01781; MetaNetX MNXR107167

2. Propane-1,2-diol:NAD+ oxidoreductase, EC 1.1.1.77
   NAD + 1,2-Propanediol ⇌ H+ + NADH + L-Lactaldehyde  (cytosol)
   Genes: MAHDIM_12250
   KEGG R02257; MetaNetX MNXR107413

3. (S)-Propane-1,2-diol:NAD+ oxidoreductase, EC 1.1.1.77
   NAD + (2S)-propane-1,2-diol ⇌ H+ + NADH + L-Lactaldehyde  (cytosol)
   Genes: MAHDIM_12250

4. (R)-Propane-1,2-diol:NAD+ oxidoreductase, EC 1.1.1.77
   NAD + (R)-1,2-Propanediol ⇌ H+ + NADH + D-Lactaldehyde  (cytosol)
   Genes: MAHDIM_12250
   KEGG R03080; MetaNetX MNXR95713

5. L-Rhamnofuranose:NAD+ 1-oxidoreductase, EC 1.1.1.173
   NAD + L-Rhamnofuranose ⇌ H+ + NADH + L-Rhamno-1,4-lactone  (cytosol)
   Genes: MAHDIM_04620
   KEGG R03942; MetaNetX MNXR108543

6. L-fucose:NAD+ 1-oxidoreductase, EC 1.1.1.173
   NAD + L-Fucose ⇌ H+ + NADH + L-Fucono-1,5-lactone  (cytosol)
   Genes: MAHDIM_04620
   KEGG R08926; MetaNetX MNXR112417

Genes: MAHDIM_12250, MAHDIM_04620